A KEGG organism pathway
Organism: Geobacter sulfurreducens KN400 (Prokaryotes > Bacteria > Thermodesulfobacteriota > Geobacter)
Genes are placed on KEGG's reference pathway by orthology. The organism may not use every step.

Genes:
* htpG (KN400_2332): heat shock protein Hsp90 [K04079]
* hspA-1 (KN400_0527): ATP-independent chaperone, alpha-crystallin/Hsp20 family [K13993]
* KN400_2355: ATP-independent chaperone, alpha-crystallin/Hsp20 family [K13993]
* hspA-2 (KN400_2357): ATP-independent chaperone, alpha-crystallin/Hsp20 family [K13993]
* KN400_2619: ATP-independent chaperone, alpha-crystallin/Hsp20 family [K13993]
* KN400_3129: ATP-independent chaperone, alpha-crystallin/Hsp20 family [K13993]

This pathway is Protein processing in endoplasmic reticulum - Geobacter sulfurreducens KN400.
KEGG pathway gsk04141
Class: Genetic Information Processing > Folding, sorting and degradation

The endoplasmic reticulum (ER) is a subcellular organelle where proteins are folded with the help of lumenal chaperones. Newly synthesized peptides enter the ER via the sec61 pore and are glycosylated. Correctly folded proteins are packaged into transport vesicles that shuttle them to the Golgi complex. Misfolded proteins are retained within the ER lumen in complex with molecular chaperones. Proteins that are terminally misfolded bind to BiP and are directed toward degradation through the proteasome in a process called ER-associated degradation (ERAD). Accumulation of misfolded proteins in the ER causes ER stress and activates a signaling pathway called the unfolded protein response (UPR). In certain severe situations, however, the protective mechanisms activated by the UPR are not sufficient to restore normal ER function and cells die by apoptosis.
